L-asparagine biosynthesis I in an organism or community that the file does not name
Subsystem of 180_genome (pavan-kumar-s/community_modelling), a genome-scale metabolic model of an organism or community that the file does not name. It holds 3 reactions and 3 genes.

1. L-Glutamine amidohydrolase, EC 6.3.5.5, 2.7.2.9
   H2O + L-Glutamine -> NH3 + L-Glutamate  (cytosol)
   Genes: (NODE_1_510866_514030 and NODE_1_509796_510851) or NODE_1_2073589_2075343

2. L-Aspartate:ammonia ligase (AMP-forming), EC 6.3.5.4
   NH3 + ATP + L-Aspartate -> PPi + 2 H+ + AMP + L-Asparagine  (cytosol)
   Genes: NODE_1_2073589_2075343

3. L-aspartate:L-glutamine amido-ligase (AMP-forming), EC 6.3.5.4
   H2O + ATP + L-Glutamine + L-Aspartate -> PPi + 2 H+ + L-Glutamate + AMP + L-Asparagine  (cytosol)
   Genes: NODE_1_2073589_2075343